One subsystem of KBase model GCF_000143845.1, a genome-scale metabolic model of Olsenella uli DSM 7084: 8 reactions and 6 genes.
The model file names no subsystems; reactions are grouped by the subsystem or pathway that their identifiers have in BiGG, VMH, KEGG or MetaCyc, so a group may be only a fragment of its pathway.

1. 5,10-methylenetetrahydrofolate:NADP+ oxidoreductase, EC 1.5.1.5
   NADP + 5-10-Methylenetetrahydrofolate <=> NADPH + 5-10-Methenyltetrahydrofolate  (cytosol)
   Genes: OLSU_RS03960

2. 5,10-Methenyltetrahydrofolate 5-hydrolase(decyclizing), EC 3.5.4.9
   H2O + 5-10-Methenyltetrahydrofolate <=> H+ + 10-Formyltetrahydrofolate  (cytosol)
   Genes: OLSU_RS03950 or OLSU_RS03960

3. Formate:tetrahydrofolate ligase (ADP-forming), EC 6.3.4.3
   ATP + Formate + Tetrahydrofolate <=> ADP + Phosphate + 10-Formyltetrahydrofolate  (cytosol)
   Genes: OLSU_RS03950

4. 5-Formiminotetrahydrofolate ammonia-lyase (cyclizing), EC 4.3.1.4
   NH3 + 5-10-Methenyltetrahydrofolate => 2 H+ + 5-Formiminotetrahydrofolate  (cytosol)
   Genes: OLSU_RS03955

5. 5-Formyltetrahydrofolate cyclo-ligase (ADP-forming), EC 6.3.3.2
   ATP + 5-Formyltetrahydrofolate => ADP + Phosphate + 5-10-Methenyltetrahydrofolate  (cytosol)
   Genes: OLSU_RS03940 and OLSU_RS04205

6. 5,6,7,8-Tetrahydrofolate:NADP+ oxidoreductase, EC 1.5.1.3
   NADP + Tetrahydrofolate <=> NADPH + H+ + Dihydrofolate  (cytosol)
   Genes: OLSU_RS04010

7. Dihydrofolate:NADP+ oxidoreductase, EC 1.5.1.3
   NADP + Dihydrofolate <=> NADPH + H+ + Folate  (cytosol)
   Genes: OLSU_RS04010

8. 5-methyltetrahydrofolate:NAD+ oxidoreductase, EC 1.5.1.20
   NADH + H+ + 5-10-Methylenetetrahydrofolate => NAD + 5-Methyltetrahydrofolate  (cytosol)

Subsystem: One carbon pool by folate